Pathway: Bacterial secretion system - Helicobacter pylori HUP-B14
KEGG pathway hcn03070
Organism: Helicobacter pylori HUP-B14 (Prokaryotes > Bacteria > Campylobacterota > Helicobacter)
The steps and any description are KEGG's general ones. This genome's genes are matched to them by orthology.
Class: Environmental Information Processing > Membrane transport

Gram-negative bacteria secrete a wide range of proteins whose functions include biogenesis of organelles, such as pilli and flagella, nutrient acquisition, virulence, and efflux of drugs and other toxins. Six distinct secretion systems have been shown to mediate protein export through the inner and outer membranes of Gram-negative bacteria. These pathways are highly conserved throughout the Gram-negative bacterial species. In Gram-positive bacteria, secreted proteins are commonly translocated across the single membrane by the Sec pathway or the two-arginine (Tat) pathway.

Genes:
* HPB14_03650: outer-membrane protein of the hefABC efflux system [K12340]
* HPB14_07165: outer membrane transporter [K12340]
* secD (HPB14_07550): preprotein translocase subunit SecD [K03072]
* secF (HPB14_07545): preprotein translocase subunit SecF [K03074]
* secE (HPB14_05705): preprotein translocase subunit SecE [K03073]
* secG (HPB14_05970): preprotein translocase subunit SecG [K03075]
* secY (HPB14_06215): preprotein translocase subunit SecY [K03076]
* yajC (HPB14_07555): preprotein translocase subunit YajC [K03210]
* HPB14_06955: membrane protein insertase [K03217]
* HPB14_02740: preprotein translocase subunit SecA [K03070; EC 7.4.2.8]
* HPB14_02840: signal recognition particle-docking protein FtsY [K03110]
* HPB14_05445: signal recognition particle protein [K03106; EC 3.6.5.4]
* HPB14_01565: Sec-independent protein translocase protein tatA/E-like protein [K03116]
* HPB14_01885: sec-independent translocase [K03117]
* HPB14_01880: Sec-independent protein translocase protein tatC-like protein [K03118]
* HPB14_04310: vacuolating cytotoxin [K11028]
* HPB14_04060: cag island protein, DNA transfer protein [K03196; EC 7.4.2.8]
